KBase model GCF_000020965.1: Fructose and mannose metabolism
Organism: Dictyoglomus thermophilum H-6-12
8 reactions and 8 genes.
The model file names no subsystems; reactions are grouped by the subsystem or pathway that their identifiers have in BiGG, VMH, KEGG or MetaCyc, so a group may be only a fragment of its pathway.

- ATP + D-fructose-1-phosphate <=> ADP + H+ + D-fructose-1,6-bisphosphate in the cytosol. ATP:D-fructose-1-phosphate 6-phosphotransferase (EC 2.7.1.56), encoded by DICTH_RS03400.
- ATP + L-Rhamnulose <=> ADP + H+ + L-Rhamnulose 1-phosphate in the cytosol. ATP:L-rhamnulose 1-phosphotransferase (EC 2.7.1.5), encoded by DICTH_RS01455.
- NAD + Sorbitol 6-phosphate <=> NADH + H+ + D-fructose-6-phosphate in the cytosol. D-sorbitol-6-phosphate:NAD 2-oxidoreductase (EC 1.1.1.140), encoded by DICTH_RS01415.
- D-fructose-1-phosphate <=> Glycerone-phosphate + D-Glyceraldehyde in the cytosol. D-Fructose 1-phosphate D-glyceraldehyde-3-phosphate-lyase (EC 4.1.2.13), encoded by DICTH_RS08410.
- L-Fucose <=> L-Fuculose in the cytosol. L-fucose aldose-ketose-isomerase (EC 5.3.1.25, 5.3.1.3), encoded by DICTH_RS01350.
- D-mannose-6-phosphate <=> D-Mannose1-phosphate in the cytosol. D-Mannose 6-phosphate 1,6-phosphomutase (EC 5.4.2.8), encoded by DICTH_RS08570 and DICTH_RS06375.
- GTP + D-Mannose1-phosphate <=> PPi + GDP-mannose in the cytosol. GTP:alpha-D-mannose-1-phosphate guanylyltransferase (EC 2.7.7.13), encoded by DICTH_RS06375.
- GDP + D-Mannose1-phosphate <=> Phosphate + GDP-mannose in the cytosol. GDP:D-mannose-1-phosphate guanylyltransferase (EC 2.7.7.22), encoded by DICTH_RS08515.